One subsystem of CA (cumbof/muODE), a genome-scale metabolic model of an organism or community that the file does not name: 3 reactions and 2 genes.

1. 1-Deoxy-D-xylulose-5-phosphate pyruvate-lyase (carboxylating), EC 2.2.1.7
   H+ + Pyruvate + Glyceraldehyde3-phosphate → CO2 + 1-deoxy-D-xylulose5-phosphate  (cytosol)
   Genes: AAVN02000003_1_83

2. RXN-9787, EC 2.8.1.7
   L-Cysteine + a [ThiI sulfur-carrier protein]-L-cysteine → L-Alanine + a ThiI persulfide  (cytosol)
   Genes: AAVN02000006_1_145

3. RXN-9788, EC 2.8.1.7
   2 Reducedferredoxin + a ThiI persulfide + Adenylated-ThiS-Proteins → AMP + 2 Oxidizedferredoxin + a [ThiI sulfur-carrier protein]-L-cysteine + C-terminal Gly-NH-CH(2)-C(O)SH residue  (cytosol)
   Genes: AAVN02000006_1_145

Subsystem: thiazole component of thiamine diphosphate biosynthesis I